One subsystem of SRR9205911.asm1 (Gibbons-Lab/2021_microbiome_course_data), a genome-scale metabolic model of an organism or community that the file does not name: 6 reactions and 3 genes.
The model file names no subsystems; reactions are grouped by the subsystem or pathway that their identifiers have in BiGG, VMH, KEGG or MetaCyc, so a group may be only a fragment of its pathway.

reaction | equation | compartment | EC | gene rule | PMID
Dihydrofolate:NAD+ oxidoreductase | Folate + H+ + NADH → 7,8-Dihydrofolate + NAD+ | cytosol | 1.5.1.3 | k141_1_100 or k141_1_101 | -
Dihydroneopterin aldolase | Dihydroneopterin → 2 Amino 4 hydroxy 6 hydroxymethyl 7 8 dihydropteridine + Glycolaldehyde | cytosol | - | - | -
Dihydropteroate synthase | 2 Amino 4 hydroxy 6 hydroxymethyl 7 8 dihydropteridine + 4-Aminobenzoate → Dihydropteroate + H2O | cytosol | - | k141_43_204 | -
PABB | Chorismate + Ammonium → 4-amino-4-deoxychorismate + H2O | cytosol | 2.6.1.85 | - | -
5,6,7,8-Tetrahydrofolate:NAD+ oxidoreductase | Folate + 2 H+ + 2 NADH → 2 NAD+ + 5,6,7,8-Tetrahydrofolate | cytosol | 1.5.1.3 | k141_1_100 or k141_1_101 | -
5,6,7,8-Tetrahydrofolate:NADP+ oxidoreductase | Folate + 2 H+ + 2 NADPH → 2 NADP+ + 5,6,7,8-Tetrahydrofolate | cytosol | 1.5.1.3 | k141_1_100 or k141_1_101 | -

Subsystem: Folate biosynthesis